Fatty acid synthesis in Mus musculus (part 6 of 8)
Subsystem of Mus musculus (SchroederLabWSU/ecMMU1868-TPS), a genome-scale metabolic model of Mus musculus. It holds 1091 reactions and 60 genes.

855. Long-Chain-Fatty-Acid Coenzyme A Ligase
   8Z,11Z-Eicosadienoic Acid [endoplasmic_reticulum] + ATP [endoplasmic_reticulum] + CoA [endoplasmic_reticulum] + 2457.99 prot_A0A286YCF3 [cytoplasm] -> 8Z,11Z-Eicosadienoyl Coenzyme A [endoplasmic_reticulum] + AMP [endoplasmic_reticulum] + Diphosphate [endoplasmic_reticulum]
   Genes: Acsl5

856. Long-Chain-Fatty-Acid Coenzyme A Ligase
   5Z,8Z,11Z-Eicosatrienoic Acid [endoplasmic_reticulum] + ATP [endoplasmic_reticulum] + CoA [endoplasmic_reticulum] + 1.50764 prot_Q9QUJ7 [cytoplasm] -> 5Z,8Z,11Z-Eicosatrienoyl Coenzyme A [endoplasmic_reticulum] + AMP [endoplasmic_reticulum] + H+ [endoplasmic_reticulum] + Diphosphate [endoplasmic_reticulum]
   Genes: Acsl4

857. Long-Chain-Fatty-Acid Coenzyme A Ligase
   5Z,8Z,11Z-Eicosatrienoic Acid [endoplasmic_reticulum] + ATP [endoplasmic_reticulum] + CoA [endoplasmic_reticulum] + 275.419 prot_D3YZ56 [cytoplasm] -> 5Z,8Z,11Z-Eicosatrienoyl Coenzyme A [endoplasmic_reticulum] + AMP [endoplasmic_reticulum] + H+ [endoplasmic_reticulum] + Diphosphate [endoplasmic_reticulum]
   Genes: Acsbg1

858. Long-Chain-Fatty-Acid Coenzyme A Ligase
   5Z,8Z,11Z-Eicosatrienoic Acid [endoplasmic_reticulum] + ATP [endoplasmic_reticulum] + CoA [endoplasmic_reticulum] + 4.01041 prot_D3Z4I4 [cytoplasm] -> 5Z,8Z,11Z-Eicosatrienoyl Coenzyme A [endoplasmic_reticulum] + AMP [endoplasmic_reticulum] + H+ [endoplasmic_reticulum] + Diphosphate [endoplasmic_reticulum]
   Genes: Acsl3

859. Long-Chain-Fatty-Acid Coenzyme A Ligase
   5Z,8Z,11Z-Eicosatrienoic Acid [endoplasmic_reticulum] + ATP [endoplasmic_reticulum] + CoA [endoplasmic_reticulum] + 9.66759 prot_Q2XU92 [cytoplasm] -> 5Z,8Z,11Z-Eicosatrienoyl Coenzyme A [endoplasmic_reticulum] + AMP [endoplasmic_reticulum] + H+ [endoplasmic_reticulum] + Diphosphate [endoplasmic_reticulum]
   Genes: Acsbg2

860. Long-Chain-Fatty-Acid Coenzyme A Ligase
   5Z,8Z,11Z-Eicosatrienoic Acid [endoplasmic_reticulum] + ATP [endoplasmic_reticulum] + CoA [endoplasmic_reticulum] + 3.8663 prot_O35488 [cytoplasm] -> 5Z,8Z,11Z-Eicosatrienoyl Coenzyme A [endoplasmic_reticulum] + AMP [endoplasmic_reticulum] + H+ [endoplasmic_reticulum] + Diphosphate [endoplasmic_reticulum]
   Genes: Slc27a2

861. Long-Chain-Fatty-Acid Coenzyme A Ligase
   5Z,8Z,11Z-Eicosatrienoic Acid [endoplasmic_reticulum] + ATP [endoplasmic_reticulum] + CoA [endoplasmic_reticulum] + 0.00151309 prot_A0A1B0GRS8 [cytoplasm] -> 5Z,8Z,11Z-Eicosatrienoyl Coenzyme A [endoplasmic_reticulum] + AMP [endoplasmic_reticulum] + H+ [endoplasmic_reticulum] + Diphosphate [endoplasmic_reticulum]
   Genes: Acsl1

862. Long-Chain-Fatty-Acid Coenzyme A Ligase
   5Z,8Z,11Z-Eicosatrienoic Acid [endoplasmic_reticulum] + ATP [endoplasmic_reticulum] + CoA [endoplasmic_reticulum] + 2.15017 prot_B1ARG5 [cytoplasm] -> 5Z,8Z,11Z-Eicosatrienoyl Coenzyme A [endoplasmic_reticulum] + AMP [endoplasmic_reticulum] + H+ [endoplasmic_reticulum] + Diphosphate [endoplasmic_reticulum]
   Genes: Acsl6

863. Long-Chain-Fatty-Acid Coenzyme A Ligase
   5Z,8Z,11Z-Eicosatrienoic Acid [endoplasmic_reticulum] + ATP [endoplasmic_reticulum] + CoA [endoplasmic_reticulum] + 2184.88 prot_A0A286YCF3 [cytoplasm] -> 5Z,8Z,11Z-Eicosatrienoyl Coenzyme A [endoplasmic_reticulum] + AMP [endoplasmic_reticulum] + H+ [endoplasmic_reticulum] + Diphosphate [endoplasmic_reticulum]
   Genes: Acsl5

864. Long-Chain-Fatty-Acid Coenzyme A Ligase
   Heneicosanoic Acid [endoplasmic_reticulum] + ATP [endoplasmic_reticulum] + CoA [endoplasmic_reticulum] + 1.50764 prot_Q9QUJ7 [cytoplasm] -> Heneicosanoyl Coenzyme A [endoplasmic_reticulum] + AMP [endoplasmic_reticulum] + Diphosphate [endoplasmic_reticulum]
   Genes: Acsl4

865. Long-Chain-Fatty-Acid Coenzyme A Ligase
   Heneicosanoic Acid [endoplasmic_reticulum] + ATP [endoplasmic_reticulum] + CoA [endoplasmic_reticulum] + 386.645 prot_D3YZ56 [cytoplasm] -> Heneicosanoyl Coenzyme A [endoplasmic_reticulum] + AMP [endoplasmic_reticulum] + Diphosphate [endoplasmic_reticulum]
   Genes: Acsbg1

866. Long-Chain-Fatty-Acid Coenzyme A Ligase
   Heneicosanoic Acid [endoplasmic_reticulum] + ATP [endoplasmic_reticulum] + CoA [endoplasmic_reticulum] + 14.3669 prot_D3Z4I4 [cytoplasm] -> Heneicosanoyl Coenzyme A [endoplasmic_reticulum] + AMP [endoplasmic_reticulum] + Diphosphate [endoplasmic_reticulum]
   Genes: Acsl3

867. Long-Chain-Fatty-Acid Coenzyme A Ligase
   Heneicosanoic Acid [endoplasmic_reticulum] + ATP [endoplasmic_reticulum] + CoA [endoplasmic_reticulum] + 11.4012 prot_Q2XU92 [cytoplasm] -> Heneicosanoyl Coenzyme A [endoplasmic_reticulum] + AMP [endoplasmic_reticulum] + Diphosphate [endoplasmic_reticulum]
   Genes: Acsbg2

868. Long-Chain-Fatty-Acid Coenzyme A Ligase
   Heneicosanoic Acid [endoplasmic_reticulum] + ATP [endoplasmic_reticulum] + CoA [endoplasmic_reticulum] + 5.5421 prot_O35488 [cytoplasm] -> Heneicosanoyl Coenzyme A [endoplasmic_reticulum] + AMP [endoplasmic_reticulum] + Diphosphate [endoplasmic_reticulum]
   Genes: Slc27a2

869. Long-Chain-Fatty-Acid Coenzyme A Ligase
   Heneicosanoic Acid [endoplasmic_reticulum] + ATP [endoplasmic_reticulum] + CoA [endoplasmic_reticulum] + 0.00151309 prot_A0A1B0GRS8 [cytoplasm] -> Heneicosanoyl Coenzyme A [endoplasmic_reticulum] + AMP [endoplasmic_reticulum] + Diphosphate [endoplasmic_reticulum]
   Genes: Acsl1

870. Long-Chain-Fatty-Acid Coenzyme A Ligase
   Heneicosanoic Acid [endoplasmic_reticulum] + ATP [endoplasmic_reticulum] + CoA [endoplasmic_reticulum] + 9.34967 prot_B1ARG5 [cytoplasm] -> Heneicosanoyl Coenzyme A [endoplasmic_reticulum] + AMP [endoplasmic_reticulum] + Diphosphate [endoplasmic_reticulum]
   Genes: Acsl6

871. Long-Chain-Fatty-Acid Coenzyme A Ligase
   Heneicosanoic Acid [endoplasmic_reticulum] + ATP [endoplasmic_reticulum] + CoA [endoplasmic_reticulum] + 2457.99 prot_A0A286YCF3 [cytoplasm] -> Heneicosanoyl Coenzyme A [endoplasmic_reticulum] + AMP [endoplasmic_reticulum] + Diphosphate [endoplasmic_reticulum]
   Genes: Acsl5

872. Long-Chain-Fatty-Acid Coenzyme A Ligase
   ATP [endoplasmic_reticulum] + CoA [endoplasmic_reticulum] + Docosanoic Acid [endoplasmic_reticulum] + 1.50764 prot_Q9QUJ7 [cytoplasm] -> AMP [endoplasmic_reticulum] + Docosanoyl Coenzyme A [endoplasmic_reticulum] + Diphosphate [endoplasmic_reticulum]
   Genes: Acsl4

873. Long-Chain-Fatty-Acid Coenzyme A Ligase
   ATP [endoplasmic_reticulum] + CoA [endoplasmic_reticulum] + Docosanoic Acid [endoplasmic_reticulum] + 386.645 prot_D3YZ56 [cytoplasm] -> AMP [endoplasmic_reticulum] + Docosanoyl Coenzyme A [endoplasmic_reticulum] + Diphosphate [endoplasmic_reticulum]
   Genes: Acsbg1

874. Long-Chain-Fatty-Acid Coenzyme A Ligase
   ATP [endoplasmic_reticulum] + CoA [endoplasmic_reticulum] + Docosanoic Acid [endoplasmic_reticulum] + 14.3669 prot_D3Z4I4 [cytoplasm] -> AMP [endoplasmic_reticulum] + Docosanoyl Coenzyme A [endoplasmic_reticulum] + Diphosphate [endoplasmic_reticulum]
   Genes: Acsl3

875. Long-Chain-Fatty-Acid Coenzyme A Ligase
   ATP [endoplasmic_reticulum] + CoA [endoplasmic_reticulum] + Docosanoic Acid [endoplasmic_reticulum] + 11.2521 prot_Q2XU92 [cytoplasm] -> AMP [endoplasmic_reticulum] + Docosanoyl Coenzyme A [endoplasmic_reticulum] + Diphosphate [endoplasmic_reticulum]
   Genes: Acsbg2

876. Long-Chain-Fatty-Acid Coenzyme A Ligase
   ATP [endoplasmic_reticulum] + CoA [endoplasmic_reticulum] + Docosanoic Acid [endoplasmic_reticulum] + 5.5421 prot_O35488 [cytoplasm] -> AMP [endoplasmic_reticulum] + Docosanoyl Coenzyme A [endoplasmic_reticulum] + Diphosphate [endoplasmic_reticulum]
   Genes: Slc27a2

877. Long-Chain-Fatty-Acid Coenzyme A Ligase
   ATP [endoplasmic_reticulum] + CoA [endoplasmic_reticulum] + Docosanoic Acid [endoplasmic_reticulum] + 0.00151309 prot_A0A1B0GRS8 [cytoplasm] -> AMP [endoplasmic_reticulum] + Docosanoyl Coenzyme A [endoplasmic_reticulum] + Diphosphate [endoplasmic_reticulum]
   Genes: Acsl1

878. Long-Chain-Fatty-Acid Coenzyme A Ligase
   ATP [endoplasmic_reticulum] + CoA [endoplasmic_reticulum] + Docosanoic Acid [endoplasmic_reticulum] + 9.34967 prot_B1ARG5 [cytoplasm] -> AMP [endoplasmic_reticulum] + Docosanoyl Coenzyme A [endoplasmic_reticulum] + Diphosphate [endoplasmic_reticulum]
   Genes: Acsl6

879. Long-Chain-Fatty-Acid Coenzyme A Ligase
   ATP [endoplasmic_reticulum] + CoA [endoplasmic_reticulum] + Docosanoic Acid [endoplasmic_reticulum] + 2457.99 prot_A0A286YCF3 [cytoplasm] -> AMP [endoplasmic_reticulum] + Docosanoyl Coenzyme A [endoplasmic_reticulum] + Diphosphate [endoplasmic_reticulum]
   Genes: Acsl5

880. Long-Chain-Fatty-Acid Coenzyme A Ligase
   ATP [endoplasmic_reticulum] + CoA [endoplasmic_reticulum] + 13-Docosenoate [endoplasmic_reticulum] + 1.50764 prot_Q9QUJ7 [cytoplasm] -> Docosenoyl Coenzyme A [endoplasmic_reticulum] + AMP [endoplasmic_reticulum] + Diphosphate [endoplasmic_reticulum]
   Genes: Acsl4

881. Long-Chain-Fatty-Acid Coenzyme A Ligase
   ATP [endoplasmic_reticulum] + CoA [endoplasmic_reticulum] + 13-Docosenoate [endoplasmic_reticulum] + 386.645 prot_D3YZ56 [cytoplasm] -> Docosenoyl Coenzyme A [endoplasmic_reticulum] + AMP [endoplasmic_reticulum] + Diphosphate [endoplasmic_reticulum]
   Genes: Acsbg1

882. Long-Chain-Fatty-Acid Coenzyme A Ligase
   ATP [endoplasmic_reticulum] + CoA [endoplasmic_reticulum] + 13-Docosenoate [endoplasmic_reticulum] + 14.3669 prot_D3Z4I4 [cytoplasm] -> Docosenoyl Coenzyme A [endoplasmic_reticulum] + AMP [endoplasmic_reticulum] + Diphosphate [endoplasmic_reticulum]
   Genes: Acsl3

883. Long-Chain-Fatty-Acid Coenzyme A Ligase
   ATP [endoplasmic_reticulum] + CoA [endoplasmic_reticulum] + 13-Docosenoate [endoplasmic_reticulum] + 9.04216 prot_Q2XU92 [cytoplasm] -> Docosenoyl Coenzyme A [endoplasmic_reticulum] + AMP [endoplasmic_reticulum] + Diphosphate [endoplasmic_reticulum]
   Genes: Acsbg2

884. Long-Chain-Fatty-Acid Coenzyme A Ligase
   ATP [endoplasmic_reticulum] + CoA [endoplasmic_reticulum] + 13-Docosenoate [endoplasmic_reticulum] + 5.5421 prot_O35488 [cytoplasm] -> Docosenoyl Coenzyme A [endoplasmic_reticulum] + AMP [endoplasmic_reticulum] + Diphosphate [endoplasmic_reticulum]
   Genes: Slc27a2

885. Long-Chain-Fatty-Acid Coenzyme A Ligase
   ATP [endoplasmic_reticulum] + CoA [endoplasmic_reticulum] + 13-Docosenoate [endoplasmic_reticulum] + 0.00151309 prot_A0A1B0GRS8 [cytoplasm] -> Docosenoyl Coenzyme A [endoplasmic_reticulum] + AMP [endoplasmic_reticulum] + Diphosphate [endoplasmic_reticulum]
   Genes: Acsl1

886. Long-Chain-Fatty-Acid Coenzyme A Ligase
   ATP [endoplasmic_reticulum] + CoA [endoplasmic_reticulum] + 13-Docosenoate [endoplasmic_reticulum] + 9.34967 prot_B1ARG5 [cytoplasm] -> Docosenoyl Coenzyme A [endoplasmic_reticulum] + AMP [endoplasmic_reticulum] + Diphosphate [endoplasmic_reticulum]
   Genes: Acsl6

887. Long-Chain-Fatty-Acid Coenzyme A Ligase
   ATP [endoplasmic_reticulum] + CoA [endoplasmic_reticulum] + 13-Docosenoate [endoplasmic_reticulum] + 2457.99 prot_A0A286YCF3 [cytoplasm] -> Docosenoyl Coenzyme A [endoplasmic_reticulum] + AMP [endoplasmic_reticulum] + Diphosphate [endoplasmic_reticulum]
   Genes: Acsl5

888. Long-Chain-Fatty-Acid Coenzyme A Ligase
   11Z-Docosenoic Acid [endoplasmic_reticulum] + ATP [endoplasmic_reticulum] + CoA [endoplasmic_reticulum] + 1.50764 prot_Q9QUJ7 [cytoplasm] -> 11Z-Docosenoyl Coenzyme A [endoplasmic_reticulum] + AMP [endoplasmic_reticulum] + Diphosphate [endoplasmic_reticulum]
   Genes: Acsl4

889. Long-Chain-Fatty-Acid Coenzyme A Ligase
   11Z-Docosenoic Acid [endoplasmic_reticulum] + ATP [endoplasmic_reticulum] + CoA [endoplasmic_reticulum] + 386.645 prot_D3YZ56 [cytoplasm] -> 11Z-Docosenoyl Coenzyme A [endoplasmic_reticulum] + AMP [endoplasmic_reticulum] + Diphosphate [endoplasmic_reticulum]
   Genes: Acsbg1

890. Long-Chain-Fatty-Acid Coenzyme A Ligase
   11Z-Docosenoic Acid [endoplasmic_reticulum] + ATP [endoplasmic_reticulum] + CoA [endoplasmic_reticulum] + 14.3669 prot_D3Z4I4 [cytoplasm] -> 11Z-Docosenoyl Coenzyme A [endoplasmic_reticulum] + AMP [endoplasmic_reticulum] + Diphosphate [endoplasmic_reticulum]
   Genes: Acsl3

891. Long-Chain-Fatty-Acid Coenzyme A Ligase
   11Z-Docosenoic Acid [endoplasmic_reticulum] + ATP [endoplasmic_reticulum] + CoA [endoplasmic_reticulum] + 9.04216 prot_Q2XU92 [cytoplasm] -> 11Z-Docosenoyl Coenzyme A [endoplasmic_reticulum] + AMP [endoplasmic_reticulum] + Diphosphate [endoplasmic_reticulum]
   Genes: Acsbg2

892. Long-Chain-Fatty-Acid Coenzyme A Ligase
   11Z-Docosenoic Acid [endoplasmic_reticulum] + ATP [endoplasmic_reticulum] + CoA [endoplasmic_reticulum] + 5.5421 prot_O35488 [cytoplasm] -> 11Z-Docosenoyl Coenzyme A [endoplasmic_reticulum] + AMP [endoplasmic_reticulum] + Diphosphate [endoplasmic_reticulum]
   Genes: Slc27a2

893. Long-Chain-Fatty-Acid Coenzyme A Ligase
   11Z-Docosenoic Acid [endoplasmic_reticulum] + ATP [endoplasmic_reticulum] + CoA [endoplasmic_reticulum] + 0.00151309 prot_A0A1B0GRS8 [cytoplasm] -> 11Z-Docosenoyl Coenzyme A [endoplasmic_reticulum] + AMP [endoplasmic_reticulum] + Diphosphate [endoplasmic_reticulum]
   Genes: Acsl1

894. Long-Chain-Fatty-Acid Coenzyme A Ligase
   11Z-Docosenoic Acid [endoplasmic_reticulum] + ATP [endoplasmic_reticulum] + CoA [endoplasmic_reticulum] + 9.34967 prot_B1ARG5 [cytoplasm] -> 11Z-Docosenoyl Coenzyme A [endoplasmic_reticulum] + AMP [endoplasmic_reticulum] + Diphosphate [endoplasmic_reticulum]
   Genes: Acsl6

895. Long-Chain-Fatty-Acid Coenzyme A Ligase
   11Z-Docosenoic Acid [endoplasmic_reticulum] + ATP [endoplasmic_reticulum] + CoA [endoplasmic_reticulum] + 2457.99 prot_A0A286YCF3 [cytoplasm] -> 11Z-Docosenoyl Coenzyme A [endoplasmic_reticulum] + AMP [endoplasmic_reticulum] + Diphosphate [endoplasmic_reticulum]
   Genes: Acsl5

896. Long-Chain-Fatty-Acid Coenzyme A Ligase
   Tricosanoic Acid [endoplasmic_reticulum] + ATP [endoplasmic_reticulum] + CoA [endoplasmic_reticulum] + 1.50764 prot_Q9QUJ7 [cytoplasm] -> Tricosanoyl Coenzyme A [endoplasmic_reticulum] + AMP [endoplasmic_reticulum] + Diphosphate [endoplasmic_reticulum]
   Genes: Acsl4

897. Long-Chain-Fatty-Acid Coenzyme A Ligase
   Tricosanoic Acid [endoplasmic_reticulum] + ATP [endoplasmic_reticulum] + CoA [endoplasmic_reticulum] + 386.645 prot_D3YZ56 [cytoplasm] -> Tricosanoyl Coenzyme A [endoplasmic_reticulum] + AMP [endoplasmic_reticulum] + Diphosphate [endoplasmic_reticulum]
   Genes: Acsbg1

898. Long-Chain-Fatty-Acid Coenzyme A Ligase
   Tricosanoic Acid [endoplasmic_reticulum] + ATP [endoplasmic_reticulum] + CoA [endoplasmic_reticulum] + 14.3669 prot_D3Z4I4 [cytoplasm] -> Tricosanoyl Coenzyme A [endoplasmic_reticulum] + AMP [endoplasmic_reticulum] + Diphosphate [endoplasmic_reticulum]
   Genes: Acsl3

899. Long-Chain-Fatty-Acid Coenzyme A Ligase
   Tricosanoic Acid [endoplasmic_reticulum] + ATP [endoplasmic_reticulum] + CoA [endoplasmic_reticulum] + 11.1175 prot_Q2XU92 [cytoplasm] -> Tricosanoyl Coenzyme A [endoplasmic_reticulum] + AMP [endoplasmic_reticulum] + Diphosphate [endoplasmic_reticulum]
   Genes: Acsbg2

900. Long-Chain-Fatty-Acid Coenzyme A Ligase
   Tricosanoic Acid [endoplasmic_reticulum] + ATP [endoplasmic_reticulum] + CoA [endoplasmic_reticulum] + 5.5421 prot_O35488 [cytoplasm] -> Tricosanoyl Coenzyme A [endoplasmic_reticulum] + AMP [endoplasmic_reticulum] + Diphosphate [endoplasmic_reticulum]
   Genes: Slc27a2

901. Long-Chain-Fatty-Acid Coenzyme A Ligase
   Tricosanoic Acid [endoplasmic_reticulum] + ATP [endoplasmic_reticulum] + CoA [endoplasmic_reticulum] + 0.00151309 prot_A0A1B0GRS8 [cytoplasm] -> Tricosanoyl Coenzyme A [endoplasmic_reticulum] + AMP [endoplasmic_reticulum] + Diphosphate [endoplasmic_reticulum]
   Genes: Acsl1

902. Long-Chain-Fatty-Acid Coenzyme A Ligase
   Tricosanoic Acid [endoplasmic_reticulum] + ATP [endoplasmic_reticulum] + CoA [endoplasmic_reticulum] + 9.34967 prot_B1ARG5 [cytoplasm] -> Tricosanoyl Coenzyme A [endoplasmic_reticulum] + AMP [endoplasmic_reticulum] + Diphosphate [endoplasmic_reticulum]
   Genes: Acsl6

903. Long-Chain-Fatty-Acid Coenzyme A Ligase
   Tricosanoic Acid [endoplasmic_reticulum] + ATP [endoplasmic_reticulum] + CoA [endoplasmic_reticulum] + 2457.99 prot_A0A286YCF3 [cytoplasm] -> Tricosanoyl Coenzyme A [endoplasmic_reticulum] + AMP [endoplasmic_reticulum] + Diphosphate [endoplasmic_reticulum]
   Genes: Acsl5

904. Long-Chain-Fatty-Acid Coenzyme A Ligase
   ATP [endoplasmic_reticulum] + CoA [endoplasmic_reticulum] + Lignocerate [endoplasmic_reticulum] + 1.50764 prot_Q9QUJ7 [cytoplasm] -> AMP [endoplasmic_reticulum] + Diphosphate [endoplasmic_reticulum] + Tetracosanoyl Coenzyme A [endoplasmic_reticulum]
   Genes: Acsl4

905. Long-Chain-Fatty-Acid Coenzyme A Ligase
   ATP [endoplasmic_reticulum] + CoA [endoplasmic_reticulum] + Lignocerate [endoplasmic_reticulum] + 324.283 prot_D3YZ56 [cytoplasm] -> AMP [endoplasmic_reticulum] + Diphosphate [endoplasmic_reticulum] + Tetracosanoyl Coenzyme A [endoplasmic_reticulum]
   Genes: Acsbg1

906. Long-Chain-Fatty-Acid Coenzyme A Ligase
   ATP [endoplasmic_reticulum] + CoA [endoplasmic_reticulum] + Lignocerate [endoplasmic_reticulum] + 12.4048 prot_D3Z4I4 [cytoplasm] -> AMP [endoplasmic_reticulum] + Diphosphate [endoplasmic_reticulum] + Tetracosanoyl Coenzyme A [endoplasmic_reticulum]
   Genes: Acsl3

907. Long-Chain-Fatty-Acid Coenzyme A Ligase
   ATP [endoplasmic_reticulum] + CoA [endoplasmic_reticulum] + Lignocerate [endoplasmic_reticulum] + 9.22026 prot_Q2XU92 [cytoplasm] -> AMP [endoplasmic_reticulum] + Diphosphate [endoplasmic_reticulum] + Tetracosanoyl Coenzyme A [endoplasmic_reticulum]
   Genes: Acsbg2

908. Long-Chain-Fatty-Acid Coenzyme A Ligase
   ATP [endoplasmic_reticulum] + CoA [endoplasmic_reticulum] + Lignocerate [endoplasmic_reticulum] + 5.5421 prot_O35488 [cytoplasm] -> AMP [endoplasmic_reticulum] + Diphosphate [endoplasmic_reticulum] + Tetracosanoyl Coenzyme A [endoplasmic_reticulum]
   Genes: Slc27a2

909. Long-Chain-Fatty-Acid Coenzyme A Ligase
   ATP [endoplasmic_reticulum] + CoA [endoplasmic_reticulum] + Lignocerate [endoplasmic_reticulum] + 0.00151309 prot_A0A1B0GRS8 [cytoplasm] -> AMP [endoplasmic_reticulum] + Diphosphate [endoplasmic_reticulum] + Tetracosanoyl Coenzyme A [endoplasmic_reticulum]
   Genes: Acsl1

910. Long-Chain-Fatty-Acid Coenzyme A Ligase
   ATP [endoplasmic_reticulum] + CoA [endoplasmic_reticulum] + Lignocerate [endoplasmic_reticulum] + 9.34967 prot_B1ARG5 [cytoplasm] -> AMP [endoplasmic_reticulum] + Diphosphate [endoplasmic_reticulum] + Tetracosanoyl Coenzyme A [endoplasmic_reticulum]
   Genes: Acsl6

911. Long-Chain-Fatty-Acid Coenzyme A Ligase
   ATP [endoplasmic_reticulum] + CoA [endoplasmic_reticulum] + Lignocerate [endoplasmic_reticulum] + 2184.88 prot_A0A286YCF3 [cytoplasm] -> AMP [endoplasmic_reticulum] + Diphosphate [endoplasmic_reticulum] + Tetracosanoyl Coenzyme A [endoplasmic_reticulum]
   Genes: Acsl5

912. Long-Chain-Fatty-Acid Coenzyme A Ligase
   ATP [endoplasmic_reticulum] + CoA [endoplasmic_reticulum] + Nervonic Acid [endoplasmic_reticulum] + 1.50764 prot_Q9QUJ7 [cytoplasm] -> AMP [endoplasmic_reticulum] + Cis-15-Tetracosenoyl Coenzyme A [endoplasmic_reticulum] + Diphosphate [endoplasmic_reticulum]
   Genes: Acsl4

913. Long-Chain-Fatty-Acid Coenzyme A Ligase
   ATP [endoplasmic_reticulum] + CoA [endoplasmic_reticulum] + Nervonic Acid [endoplasmic_reticulum] + 386.645 prot_D3YZ56 [cytoplasm] -> AMP [endoplasmic_reticulum] + Cis-15-Tetracosenoyl Coenzyme A [endoplasmic_reticulum] + Diphosphate [endoplasmic_reticulum]
   Genes: Acsbg1

914. Long-Chain-Fatty-Acid Coenzyme A Ligase
   ATP [endoplasmic_reticulum] + CoA [endoplasmic_reticulum] + Nervonic Acid [endoplasmic_reticulum] + 14.3669 prot_D3Z4I4 [cytoplasm] -> AMP [endoplasmic_reticulum] + Cis-15-Tetracosenoyl Coenzyme A [endoplasmic_reticulum] + Diphosphate [endoplasmic_reticulum]
   Genes: Acsl3

915. Long-Chain-Fatty-Acid Coenzyme A Ligase
   ATP [endoplasmic_reticulum] + CoA [endoplasmic_reticulum] + Nervonic Acid [endoplasmic_reticulum] + 9.05962 prot_Q2XU92 [cytoplasm] -> AMP [endoplasmic_reticulum] + Cis-15-Tetracosenoyl Coenzyme A [endoplasmic_reticulum] + Diphosphate [endoplasmic_reticulum]
   Genes: Acsbg2

916. Long-Chain-Fatty-Acid Coenzyme A Ligase
   ATP [endoplasmic_reticulum] + CoA [endoplasmic_reticulum] + Nervonic Acid [endoplasmic_reticulum] + 5.5421 prot_O35488 [cytoplasm] -> AMP [endoplasmic_reticulum] + Cis-15-Tetracosenoyl Coenzyme A [endoplasmic_reticulum] + Diphosphate [endoplasmic_reticulum]
   Genes: Slc27a2

917. Long-Chain-Fatty-Acid Coenzyme A Ligase
   ATP [endoplasmic_reticulum] + CoA [endoplasmic_reticulum] + Nervonic Acid [endoplasmic_reticulum] + 0.00151309 prot_A0A1B0GRS8 [cytoplasm] -> AMP [endoplasmic_reticulum] + Cis-15-Tetracosenoyl Coenzyme A [endoplasmic_reticulum] + Diphosphate [endoplasmic_reticulum]
   Genes: Acsl1

918. Long-Chain-Fatty-Acid Coenzyme A Ligase
   ATP [endoplasmic_reticulum] + CoA [endoplasmic_reticulum] + Nervonic Acid [endoplasmic_reticulum] + 9.34967 prot_B1ARG5 [cytoplasm] -> AMP [endoplasmic_reticulum] + Cis-15-Tetracosenoyl Coenzyme A [endoplasmic_reticulum] + Diphosphate [endoplasmic_reticulum]
   Genes: Acsl6

919. Long-Chain-Fatty-Acid Coenzyme A Ligase
   ATP [endoplasmic_reticulum] + CoA [endoplasmic_reticulum] + Nervonic Acid [endoplasmic_reticulum] + 2457.99 prot_A0A286YCF3 [cytoplasm] -> AMP [endoplasmic_reticulum] + Cis-15-Tetracosenoyl Coenzyme A [endoplasmic_reticulum] + Diphosphate [endoplasmic_reticulum]
   Genes: Acsl5

920. Long-Chain-Fatty-Acid Coenzyme A Ligase
   ATP [endoplasmic_reticulum] + CoA [endoplasmic_reticulum] + Cerotic Acid [endoplasmic_reticulum] + 1.50764 prot_Q9QUJ7 [cytoplasm] -> AMP [endoplasmic_reticulum] + Hexacosanoyl Coenzyme A [endoplasmic_reticulum] + Diphosphate [endoplasmic_reticulum]
   Genes: Acsl4

921. Long-Chain-Fatty-Acid Coenzyme A Ligase
   ATP [endoplasmic_reticulum] + CoA [endoplasmic_reticulum] + Cerotic Acid [endoplasmic_reticulum] + 386.645 prot_D3YZ56 [cytoplasm] -> AMP [endoplasmic_reticulum] + Hexacosanoyl Coenzyme A [endoplasmic_reticulum] + Diphosphate [endoplasmic_reticulum]
   Genes: Acsbg1

922. Long-Chain-Fatty-Acid Coenzyme A Ligase
   ATP [endoplasmic_reticulum] + CoA [endoplasmic_reticulum] + Cerotic Acid [endoplasmic_reticulum] + 14.3669 prot_D3Z4I4 [cytoplasm] -> AMP [endoplasmic_reticulum] + Hexacosanoyl Coenzyme A [endoplasmic_reticulum] + Diphosphate [endoplasmic_reticulum]
   Genes: Acsl3

923. Long-Chain-Fatty-Acid Coenzyme A Ligase
   ATP [endoplasmic_reticulum] + CoA [endoplasmic_reticulum] + Cerotic Acid [endoplasmic_reticulum] + 10.7825 prot_Q2XU92 [cytoplasm] -> AMP [endoplasmic_reticulum] + Hexacosanoyl Coenzyme A [endoplasmic_reticulum] + Diphosphate [endoplasmic_reticulum]
   Genes: Acsbg2

924. Long-Chain-Fatty-Acid Coenzyme A Ligase
   ATP [endoplasmic_reticulum] + CoA [endoplasmic_reticulum] + Cerotic Acid [endoplasmic_reticulum] + 5.5421 prot_O35488 [cytoplasm] -> AMP [endoplasmic_reticulum] + Hexacosanoyl Coenzyme A [endoplasmic_reticulum] + Diphosphate [endoplasmic_reticulum]
   Genes: Slc27a2

925. Long-Chain-Fatty-Acid Coenzyme A Ligase
   ATP [endoplasmic_reticulum] + CoA [endoplasmic_reticulum] + Cerotic Acid [endoplasmic_reticulum] + 0.00151309 prot_A0A1B0GRS8 [cytoplasm] -> AMP [endoplasmic_reticulum] + Hexacosanoyl Coenzyme A [endoplasmic_reticulum] + Diphosphate [endoplasmic_reticulum]
   Genes: Acsl1

926. Long-Chain-Fatty-Acid Coenzyme A Ligase
   ATP [endoplasmic_reticulum] + CoA [endoplasmic_reticulum] + Cerotic Acid [endoplasmic_reticulum] + 9.34967 prot_B1ARG5 [cytoplasm] -> AMP [endoplasmic_reticulum] + Hexacosanoyl Coenzyme A [endoplasmic_reticulum] + Diphosphate [endoplasmic_reticulum]
   Genes: Acsl6

927. Long-Chain-Fatty-Acid Coenzyme A Ligase
   ATP [endoplasmic_reticulum] + CoA [endoplasmic_reticulum] + Cerotic Acid [endoplasmic_reticulum] + 2457.99 prot_A0A286YCF3 [cytoplasm] -> AMP [endoplasmic_reticulum] + Hexacosanoyl Coenzyme A [endoplasmic_reticulum] + Diphosphate [endoplasmic_reticulum]
   Genes: Acsl5

928. Long-Chain-Fatty-Acid Coenzyme A Ligase
   17Z-Hexacosenoic Acid [endoplasmic_reticulum] + ATP [endoplasmic_reticulum] + CoA [endoplasmic_reticulum] + 1.50764 prot_Q9QUJ7 [cytoplasm] -> 17Z-Hexacosenoyl Coenzyme A [endoplasmic_reticulum] + AMP [endoplasmic_reticulum] + Diphosphate [endoplasmic_reticulum]
   Genes: Acsl4

929. Long-Chain-Fatty-Acid Coenzyme A Ligase
   17Z-Hexacosenoic Acid [endoplasmic_reticulum] + ATP [endoplasmic_reticulum] + CoA [endoplasmic_reticulum] + 386.645 prot_D3YZ56 [cytoplasm] -> 17Z-Hexacosenoyl Coenzyme A [endoplasmic_reticulum] + AMP [endoplasmic_reticulum] + Diphosphate [endoplasmic_reticulum]
   Genes: Acsbg1

930. Long-Chain-Fatty-Acid Coenzyme A Ligase
   17Z-Hexacosenoic Acid [endoplasmic_reticulum] + ATP [endoplasmic_reticulum] + CoA [endoplasmic_reticulum] + 14.3669 prot_D3Z4I4 [cytoplasm] -> 17Z-Hexacosenoyl Coenzyme A [endoplasmic_reticulum] + AMP [endoplasmic_reticulum] + Diphosphate [endoplasmic_reticulum]
   Genes: Acsl3

931. Long-Chain-Fatty-Acid Coenzyme A Ligase
   17Z-Hexacosenoic Acid [endoplasmic_reticulum] + ATP [endoplasmic_reticulum] + CoA [endoplasmic_reticulum] + 9.07476 prot_Q2XU92 [cytoplasm] -> 17Z-Hexacosenoyl Coenzyme A [endoplasmic_reticulum] + AMP [endoplasmic_reticulum] + Diphosphate [endoplasmic_reticulum]
   Genes: Acsbg2

932. Long-Chain-Fatty-Acid Coenzyme A Ligase
   17Z-Hexacosenoic Acid [endoplasmic_reticulum] + ATP [endoplasmic_reticulum] + CoA [endoplasmic_reticulum] + 5.5421 prot_O35488 [cytoplasm] -> 17Z-Hexacosenoyl Coenzyme A [endoplasmic_reticulum] + AMP [endoplasmic_reticulum] + Diphosphate [endoplasmic_reticulum]
   Genes: Slc27a2

933. Long-Chain-Fatty-Acid Coenzyme A Ligase
   17Z-Hexacosenoic Acid [endoplasmic_reticulum] + ATP [endoplasmic_reticulum] + CoA [endoplasmic_reticulum] + 0.00151309 prot_A0A1B0GRS8 [cytoplasm] -> 17Z-Hexacosenoyl Coenzyme A [endoplasmic_reticulum] + AMP [endoplasmic_reticulum] + Diphosphate [endoplasmic_reticulum]
   Genes: Acsl1

934. Long-Chain-Fatty-Acid Coenzyme A Ligase
   17Z-Hexacosenoic Acid [endoplasmic_reticulum] + ATP [endoplasmic_reticulum] + CoA [endoplasmic_reticulum] + 9.34967 prot_B1ARG5 [cytoplasm] -> 17Z-Hexacosenoyl Coenzyme A [endoplasmic_reticulum] + AMP [endoplasmic_reticulum] + Diphosphate [endoplasmic_reticulum]
   Genes: Acsl6

935. Long-Chain-Fatty-Acid Coenzyme A Ligase
   17Z-Hexacosenoic Acid [endoplasmic_reticulum] + ATP [endoplasmic_reticulum] + CoA [endoplasmic_reticulum] + 2457.99 prot_A0A286YCF3 [cytoplasm] -> 17Z-Hexacosenoyl Coenzyme A [endoplasmic_reticulum] + AMP [endoplasmic_reticulum] + Diphosphate [endoplasmic_reticulum]
   Genes: Acsl5

936. Long-Chain-Fatty-Acid Coenzyme A Ligase
   ATP [endoplasmic_reticulum] + CoA [endoplasmic_reticulum] + 1.50764 prot_Q9QUJ7 [cytoplasm] + Stearidonic Acid C18:4, N-3 [endoplasmic_reticulum] -> AMP [endoplasmic_reticulum] + Diphosphate [endoplasmic_reticulum] + Stearidonoyl Coenzyme A [endoplasmic_reticulum]
   Genes: Acsl4

937. Long-Chain-Fatty-Acid Coenzyme A Ligase
   ATP [endoplasmic_reticulum] + CoA [endoplasmic_reticulum] + 386.645 prot_D3YZ56 [cytoplasm] + Stearidonic Acid C18:4, N-3 [endoplasmic_reticulum] -> AMP [endoplasmic_reticulum] + Diphosphate [endoplasmic_reticulum] + Stearidonoyl Coenzyme A [endoplasmic_reticulum]
   Genes: Acsbg1

938. Long-Chain-Fatty-Acid Coenzyme A Ligase
   ATP [endoplasmic_reticulum] + CoA [endoplasmic_reticulum] + 14.3669 prot_D3Z4I4 [cytoplasm] + Stearidonic Acid C18:4, N-3 [endoplasmic_reticulum] -> AMP [endoplasmic_reticulum] + Diphosphate [endoplasmic_reticulum] + Stearidonoyl Coenzyme A [endoplasmic_reticulum]
   Genes: Acsl3

939. Long-Chain-Fatty-Acid Coenzyme A Ligase
   ATP [endoplasmic_reticulum] + CoA [endoplasmic_reticulum] + 18.044 prot_Q2XU92 [cytoplasm] + Stearidonic Acid C18:4, N-3 [endoplasmic_reticulum] -> AMP [endoplasmic_reticulum] + Diphosphate [endoplasmic_reticulum] + Stearidonoyl Coenzyme A [endoplasmic_reticulum]
   Genes: Acsbg2

940. Long-Chain-Fatty-Acid Coenzyme A Ligase
   ATP [endoplasmic_reticulum] + CoA [endoplasmic_reticulum] + 5.5421 prot_O35488 [cytoplasm] + Stearidonic Acid C18:4, N-3 [endoplasmic_reticulum] -> AMP [endoplasmic_reticulum] + Diphosphate [endoplasmic_reticulum] + Stearidonoyl Coenzyme A [endoplasmic_reticulum]
   Genes: Slc27a2

941. Long-Chain-Fatty-Acid Coenzyme A Ligase
   ATP [endoplasmic_reticulum] + CoA [endoplasmic_reticulum] + 0.00151309 prot_A0A1B0GRS8 [cytoplasm] + Stearidonic Acid C18:4, N-3 [endoplasmic_reticulum] -> AMP [endoplasmic_reticulum] + Diphosphate [endoplasmic_reticulum] + Stearidonoyl Coenzyme A [endoplasmic_reticulum]
   Genes: Acsl1

942. Long-Chain-Fatty-Acid Coenzyme A Ligase
   ATP [endoplasmic_reticulum] + CoA [endoplasmic_reticulum] + 9.34967 prot_B1ARG5 [cytoplasm] + Stearidonic Acid C18:4, N-3 [endoplasmic_reticulum] -> AMP [endoplasmic_reticulum] + Diphosphate [endoplasmic_reticulum] + Stearidonoyl Coenzyme A [endoplasmic_reticulum]
   Genes: Acsl6

943. Long-Chain-Fatty-Acid Coenzyme A Ligase
   ATP [endoplasmic_reticulum] + CoA [endoplasmic_reticulum] + 2457.99 prot_A0A286YCF3 [cytoplasm] + Stearidonic Acid C18:4, N-3 [endoplasmic_reticulum] -> AMP [endoplasmic_reticulum] + Diphosphate [endoplasmic_reticulum] + Stearidonoyl Coenzyme A [endoplasmic_reticulum]
   Genes: Acsl5

944. Long-Chain-Fatty-Acid Coenzyme A Ligase
   ATP [endoplasmic_reticulum] + CoA [endoplasmic_reticulum] + Omega-3-Arachidonic Acid [endoplasmic_reticulum] + 1.50764 prot_Q9QUJ7 [cytoplasm] -> AMP [endoplasmic_reticulum] + (8Z,11Z,14Z,17Z)-Eicosatetraenoyl Coenzyme A [endoplasmic_reticulum] + Diphosphate [endoplasmic_reticulum]
   Genes: Acsl4

945. Long-Chain-Fatty-Acid Coenzyme A Ligase
   ATP [endoplasmic_reticulum] + CoA [endoplasmic_reticulum] + Omega-3-Arachidonic Acid [endoplasmic_reticulum] + 84.8336 prot_D3YZ56 [cytoplasm] -> AMP [endoplasmic_reticulum] + (8Z,11Z,14Z,17Z)-Eicosatetraenoyl Coenzyme A [endoplasmic_reticulum] + Diphosphate [endoplasmic_reticulum]
   Genes: Acsbg1

946. Long-Chain-Fatty-Acid Coenzyme A Ligase
   ATP [endoplasmic_reticulum] + CoA [endoplasmic_reticulum] + Omega-3-Arachidonic Acid [endoplasmic_reticulum] + 3.52128 prot_D3Z4I4 [cytoplasm] -> AMP [endoplasmic_reticulum] + (8Z,11Z,14Z,17Z)-Eicosatetraenoyl Coenzyme A [endoplasmic_reticulum] + Diphosphate [endoplasmic_reticulum]
   Genes: Acsl3

947. Long-Chain-Fatty-Acid Coenzyme A Ligase
   ATP [endoplasmic_reticulum] + CoA [endoplasmic_reticulum] + Omega-3-Arachidonic Acid [endoplasmic_reticulum] + 8.71356 prot_Q2XU92 [cytoplasm] -> AMP [endoplasmic_reticulum] + (8Z,11Z,14Z,17Z)-Eicosatetraenoyl Coenzyme A [endoplasmic_reticulum] + Diphosphate [endoplasmic_reticulum]
   Genes: Acsbg2

948. Long-Chain-Fatty-Acid Coenzyme A Ligase
   ATP [endoplasmic_reticulum] + CoA [endoplasmic_reticulum] + Omega-3-Arachidonic Acid [endoplasmic_reticulum] + 2.59852 prot_O35488 [cytoplasm] -> AMP [endoplasmic_reticulum] + (8Z,11Z,14Z,17Z)-Eicosatetraenoyl Coenzyme A [endoplasmic_reticulum] + Diphosphate [endoplasmic_reticulum]
   Genes: Slc27a2

949. Long-Chain-Fatty-Acid Coenzyme A Ligase
   ATP [endoplasmic_reticulum] + CoA [endoplasmic_reticulum] + Omega-3-Arachidonic Acid [endoplasmic_reticulum] + 0.00135883 prot_A0A1B0GRS8 [cytoplasm] -> AMP [endoplasmic_reticulum] + (8Z,11Z,14Z,17Z)-Eicosatetraenoyl Coenzyme A [endoplasmic_reticulum] + Diphosphate [endoplasmic_reticulum]
   Genes: Acsl1

950. Long-Chain-Fatty-Acid Coenzyme A Ligase
   ATP [endoplasmic_reticulum] + CoA [endoplasmic_reticulum] + Omega-3-Arachidonic Acid [endoplasmic_reticulum] + 1.90886 prot_B1ARG5 [cytoplasm] -> AMP [endoplasmic_reticulum] + (8Z,11Z,14Z,17Z)-Eicosatetraenoyl Coenzyme A [endoplasmic_reticulum] + Diphosphate [endoplasmic_reticulum]
   Genes: Acsl6

951. Long-Chain-Fatty-Acid Coenzyme A Ligase
   ATP [endoplasmic_reticulum] + CoA [endoplasmic_reticulum] + Omega-3-Arachidonic Acid [endoplasmic_reticulum] + 2184.88 prot_A0A286YCF3 [cytoplasm] -> AMP [endoplasmic_reticulum] + (8Z,11Z,14Z,17Z)-Eicosatetraenoyl Coenzyme A [endoplasmic_reticulum] + Diphosphate [endoplasmic_reticulum]
   Genes: Acsl5

952. Long-Chain-Fatty-Acid Coenzyme A Ligase
   ATP [endoplasmic_reticulum] + Docosapentaenoic Acid [endoplasmic_reticulum] + CoA [endoplasmic_reticulum] + 1.11252 prot_Q9QUJ7 [cytoplasm] -> AMP [endoplasmic_reticulum] + Docosa-7,10,13,16,19-All-Cis-Pentaenoyl Coenzyme A [endoplasmic_reticulum] + Diphosphate [endoplasmic_reticulum]
   Genes: Acsl4

953. Long-Chain-Fatty-Acid Coenzyme A Ligase
   ATP [endoplasmic_reticulum] + Docosapentaenoic Acid [endoplasmic_reticulum] + CoA [endoplasmic_reticulum] + 22.4392 prot_D3YZ56 [cytoplasm] -> AMP [endoplasmic_reticulum] + Docosa-7,10,13,16,19-All-Cis-Pentaenoyl Coenzyme A [endoplasmic_reticulum] + Diphosphate [endoplasmic_reticulum]
   Genes: Acsbg1

954. Long-Chain-Fatty-Acid Coenzyme A Ligase
   ATP [endoplasmic_reticulum] + Docosapentaenoic Acid [endoplasmic_reticulum] + CoA [endoplasmic_reticulum] + 2.55479 prot_D3Z4I4 [cytoplasm] -> AMP [endoplasmic_reticulum] + Docosa-7,10,13,16,19-All-Cis-Pentaenoyl Coenzyme A [endoplasmic_reticulum] + Diphosphate [endoplasmic_reticulum]
   Genes: Acsl3

955. Long-Chain-Fatty-Acid Coenzyme A Ligase
   ATP [endoplasmic_reticulum] + Docosapentaenoic Acid [endoplasmic_reticulum] + CoA [endoplasmic_reticulum] + 7.5201 prot_Q2XU92 [cytoplasm] -> AMP [endoplasmic_reticulum] + Docosa-7,10,13,16,19-All-Cis-Pentaenoyl Coenzyme A [endoplasmic_reticulum] + Diphosphate [endoplasmic_reticulum]
   Genes: Acsbg2

956. Long-Chain-Fatty-Acid Coenzyme A Ligase
   ATP [endoplasmic_reticulum] + Docosapentaenoic Acid [endoplasmic_reticulum] + CoA [endoplasmic_reticulum] + 1.64931 prot_O35488 [cytoplasm] -> AMP [endoplasmic_reticulum] + Docosa-7,10,13,16,19-All-Cis-Pentaenoyl Coenzyme A [endoplasmic_reticulum] + Diphosphate [endoplasmic_reticulum]
   Genes: Slc27a2

957. Long-Chain-Fatty-Acid Coenzyme A Ligase
   ATP [endoplasmic_reticulum] + Docosapentaenoic Acid [endoplasmic_reticulum] + CoA [endoplasmic_reticulum] + 0.000915878 prot_A0A1B0GRS8 [cytoplasm] -> AMP [endoplasmic_reticulum] + Docosa-7,10,13,16,19-All-Cis-Pentaenoyl Coenzyme A [endoplasmic_reticulum] + Diphosphate [endoplasmic_reticulum]
   Genes: Acsl1

958. Long-Chain-Fatty-Acid Coenzyme A Ligase
   ATP [endoplasmic_reticulum] + Docosapentaenoic Acid [endoplasmic_reticulum] + CoA [endoplasmic_reticulum] + 1.45574 prot_B1ARG5 [cytoplasm] -> AMP [endoplasmic_reticulum] + Docosa-7,10,13,16,19-All-Cis-Pentaenoyl Coenzyme A [endoplasmic_reticulum] + Diphosphate [endoplasmic_reticulum]
   Genes: Acsl6

959. Long-Chain-Fatty-Acid Coenzyme A Ligase
   ATP [endoplasmic_reticulum] + Docosapentaenoic Acid [endoplasmic_reticulum] + CoA [endoplasmic_reticulum] + 2184.88 prot_A0A286YCF3 [cytoplasm] -> AMP [endoplasmic_reticulum] + Docosa-7,10,13,16,19-All-Cis-Pentaenoyl Coenzyme A [endoplasmic_reticulum] + Diphosphate [endoplasmic_reticulum]
   Genes: Acsl5

960. Long-Chain-Fatty-Acid Coenzyme A Ligase
   ATP [endoplasmic_reticulum] + CoA [endoplasmic_reticulum] + 1.28695 prot_Q9QUJ7 [cytoplasm] + 9Z,12Z,15Z,18Z,21Z-Tetracosapentaenoic Acid [endoplasmic_reticulum] -> AMP [endoplasmic_reticulum] + Diphosphate [endoplasmic_reticulum] + (9Z,12Z,15Z,18Z,21Z)-Tetracosapentaenoyl Coenzyme A [endoplasmic_reticulum]
   Genes: Acsl4

961. Long-Chain-Fatty-Acid Coenzyme A Ligase
   ATP [endoplasmic_reticulum] + CoA [endoplasmic_reticulum] + 39.5779 prot_D3YZ56 [cytoplasm] + 9Z,12Z,15Z,18Z,21Z-Tetracosapentaenoic Acid [endoplasmic_reticulum] -> AMP [endoplasmic_reticulum] + Diphosphate [endoplasmic_reticulum] + (9Z,12Z,15Z,18Z,21Z)-Tetracosapentaenoyl Coenzyme A [endoplasmic_reticulum]
   Genes: Acsbg1

962. Long-Chain-Fatty-Acid Coenzyme A Ligase
   ATP [endoplasmic_reticulum] + CoA [endoplasmic_reticulum] + 2.9574 prot_D3Z4I4 [cytoplasm] + 9Z,12Z,15Z,18Z,21Z-Tetracosapentaenoic Acid [endoplasmic_reticulum] -> AMP [endoplasmic_reticulum] + Diphosphate [endoplasmic_reticulum] + (9Z,12Z,15Z,18Z,21Z)-Tetracosapentaenoyl Coenzyme A [endoplasmic_reticulum]
   Genes: Acsl3

963. Long-Chain-Fatty-Acid Coenzyme A Ligase
   ATP [endoplasmic_reticulum] + CoA [endoplasmic_reticulum] + 8.0459 prot_Q2XU92 [cytoplasm] + 9Z,12Z,15Z,18Z,21Z-Tetracosapentaenoic Acid [endoplasmic_reticulum] -> AMP [endoplasmic_reticulum] + Diphosphate [endoplasmic_reticulum] + (9Z,12Z,15Z,18Z,21Z)-Tetracosapentaenoyl Coenzyme A [endoplasmic_reticulum]
   Genes: Acsbg2

964. Long-Chain-Fatty-Acid Coenzyme A Ligase
   ATP [endoplasmic_reticulum] + CoA [endoplasmic_reticulum] + 2.01545 prot_O35488 [cytoplasm] + 9Z,12Z,15Z,18Z,21Z-Tetracosapentaenoic Acid [endoplasmic_reticulum] -> AMP [endoplasmic_reticulum] + Diphosphate [endoplasmic_reticulum] + (9Z,12Z,15Z,18Z,21Z)-Tetracosapentaenoyl Coenzyme A [endoplasmic_reticulum]
   Genes: Slc27a2

965. Long-Chain-Fatty-Acid Coenzyme A Ligase
   ATP [endoplasmic_reticulum] + CoA [endoplasmic_reticulum] + 0.00110621 prot_A0A1B0GRS8 [cytoplasm] + 9Z,12Z,15Z,18Z,21Z-Tetracosapentaenoic Acid [endoplasmic_reticulum] -> AMP [endoplasmic_reticulum] + Diphosphate [endoplasmic_reticulum] + (9Z,12Z,15Z,18Z,21Z)-Tetracosapentaenoyl Coenzyme A [endoplasmic_reticulum]
   Genes: Acsl1

966. Long-Chain-Fatty-Acid Coenzyme A Ligase
   ATP [endoplasmic_reticulum] + CoA [endoplasmic_reticulum] + 1.67349 prot_B1ARG5 [cytoplasm] + 9Z,12Z,15Z,18Z,21Z-Tetracosapentaenoic Acid [endoplasmic_reticulum] -> AMP [endoplasmic_reticulum] + Diphosphate [endoplasmic_reticulum] + (9Z,12Z,15Z,18Z,21Z)-Tetracosapentaenoyl Coenzyme A [endoplasmic_reticulum]
   Genes: Acsl6

967. Long-Chain-Fatty-Acid Coenzyme A Ligase
   ATP [endoplasmic_reticulum] + CoA [endoplasmic_reticulum] + 2184.88 prot_A0A286YCF3 [cytoplasm] + 9Z,12Z,15Z,18Z,21Z-Tetracosapentaenoic Acid [endoplasmic_reticulum] -> AMP [endoplasmic_reticulum] + Diphosphate [endoplasmic_reticulum] + (9Z,12Z,15Z,18Z,21Z)-Tetracosapentaenoyl Coenzyme A [endoplasmic_reticulum]
   Genes: Acsl5

968. Long-Chain-Fatty-Acid Coenzyme A Ligase
   ATP [endoplasmic_reticulum] + CoA [endoplasmic_reticulum] + Cervonic Acid, C22:6 N-3 [endoplasmic_reticulum] + 1.50764 prot_Q9QUJ7 [cytoplasm] -> AMP [endoplasmic_reticulum] + Cervonyl Coenzyme A [endoplasmic_reticulum] + Diphosphate [endoplasmic_reticulum]
   Genes: Acsl4